One subsystem of I46 (AGStecher/OMM12-Resource), a genome-scale metabolic model of [Clostridium] innocuum: 3 reactions and 2 genes.

1. L-Tryptophan:2-oxoglutarate aminotransferase, EC 2.6.1.1, 2.6.1.57, 2.6.1.27
   2-Oxoglutarate + L-Tryptophan <-> L-Glutamate + Indolepyruvate  (cytosol)
   Genes: QQR28024_1

2. L-Phenylalanine:2-oxoglutarate aminotransferase, EC 2.6.1.1, 2.6.1.57, 2.6.1.27
   2-Oxoglutarate + L-Phenylalanine <-> L-Glutamate + Phenylpyruvate  (cytosol)
   Genes: QQR27330_1 or QQR28024_1

3. 5-Hydroxy-L-tryptophan:2-oxoglutarate aminotransferase, EC 2.6.1.1, 2.6.1.57, 2.6.1.27
   2-Oxoglutarate + 5-Hydroxy-L-tryptophan <-> L-Glutamate + 5-Hydroxyindolepyruvate  (cytosol)
   Genes: QQR28024_1

Subsystem: L-phenylalanine biosynthesis I